One subsystem of 334413.6 (emmamglass/PATHGENN), a genome-scale metabolic model of Finegoldia magna ATCC 29328: 3 reactions and 5 genes.
The model file names no subsystems; reactions are grouped by the subsystem or pathway that their identifiers have in BiGG, VMH, KEGG or MetaCyc, so a group may be only a fragment of its pathway.
Identifiers like fma:FMG_1529 are KEGG genes, often of other species, which seem to stand in for this genome's matching genes.

- R-S-Cysteinylglycine + H2O <-> R-S-Alanine + Glycine in the cytosol. Cytosol Aminopeptidase (EC 3.4.11.1, 3.4.11.2, 3.4.11.23), encoded by fma:FMG_1529 or fma:FMG_1462 or fma:FMG_0213 or fma:FMG_1056.
- Cys-Gly + H2O <-> Glycine + L-Cysteine in the cytosol. L-cysteinylglycine dipeptidase (EC 3.4.11.1, 3.4.11.2, 3.4.11.23), encoded by fma:FMG_1529 or fma:FMG_1462 or fma:FMG_0213 or fma:FMG_1056.
- ATP + L-Glutamate + L-Cysteine -> gamma-Glutamylcysteine + ADP + Phosphate + H+ in the cytosol. Gamma-Glutamylcysteine Synthetase (EC 6.3.2.2), encoded by fma:FMG_1566.

Genes: fma:FMG_1529, fma:FMG_1462, fma:FMG_0213, fma:FMG_1056, fma:FMG_1566

Subsystem: Glutathione metabolism